blankName (saracardoso/Metabolic_Models): Glycerophospholipid metabolism
Organism: Homo sapiens
106 reactions and 114 genes.

reaction | equation | compartment | EC | gene rule | PMID
MAR00448 | ATP + glycerol → ADP + H+ + sn-glycerol-3-phosphate | mitochondria | 2.7.1.30 | GK5 or GK2 or GK or GK3 | 6316940
MAR00579 | sn-glycerol-3-phosphate + acyl-CoA pool → CoA + 1-acylglycerol-3P pool | mitochondria | 2.3.1.15 | GPAM or GPAT3 or GPAT4 or GPAT2 | 12573444, 17170135, 17389595
MAR00580 | 1-acylglycerol-3P pool + acyl-CoA pool → CoA + phosphatidate-CL pool | mitochondria | 2.3.1.51 | ABHD5 or AGPAT4 or MBOAT2 or AGPAT5 or AGPAT3 or AGPAT2 or MBOAT1 or LCLAT1 or AGPAT1 | 16620771
MAR00581 | CTP + H+ + phosphatidate-CL pool → CDP-diacylglycerol-CL pool + PPi | mitochondria | 2.7.7.41 | CDS2 or CDS1 | 1330695, 9115637
MAR00582 | CDP-diacylglycerol-CL pool + sn-glycerol-3-phosphate → CMP + H+ + PGP-CL pool | mitochondria | 2.7.8.5 | PGS1 | 10799718, 12531542, 566612
MAR00584 | H2O + PGP-CL pool → PG-CL pool + Pi | mitochondria | 3.1.3.27 | - | 10799718, 12531542, 566612
MAR00586 | CDP-diacylglycerol-CL pool + PG-CL pool → CL pool + CMP + H+ | mitochondria | 2.7.8.- | CRLS1 | 10799718, 12531542, 1550861, 566612, 7833797
MAR00481 | DHAP + H+ + NADH → NAD+ + sn-glycerol-3-phosphate | peroxisome | 1.1.1.8 | GPD1L or GPD1 | 17045662, 7772607
MAR00484 | CDP-glycerol + H2O ⇌ CMP + 2 H+ + sn-glycerol-3-phosphate | cytosol | - | ADPRM | -
MAR00483 | sn-glycerol-3-phosphate [cytosol] + ubiquinone [mitochondria] → DHAP [cytosol] + ubiquinol [mitochondria] | several | 1.1.5.3 | GPD2 | 11955283, 2115809, 2923620, 3338458, 340460, 8401296, 8549872, 8579375, 9171333, 9244403, 9559543
MAR00478 | DHAP + H+ + NADPH → NADP+ + sn-glycerol-3-phosphate | cytosol | 1.1.1.94 | GPD1 | 16460752
MAR00482 | FAD + sn-glycerol-3-phosphate → DHAP + FADH2 | cytosol | 1.1.5.3 | GPD2 | -
MAR00479 | DHAP + H+ + NADH → NAD+ + sn-glycerol-3-phosphate | cytosol | 1.1.1.8 | GPD1L or GPD1 | 17045662, 7772607
MAR01615: Phosphatidyl-CMP: Glycerophosphate Phosphatidyltransferase | sn-glycerol-3-phosphate + CDP-diacylglycerol-CL pool → CMP + H+ + PGP-CL pool | cytosol | 2.7.8.11 | PGS1 | 10799718
MAR01612: Phosphatidylglycerol Phosphate Phosphatase (Homo Sapiens) | H2O + PGP-CL pool → Pi + PG-CL pool | cytosol | 3.1.3.27 | PTPMT1 | 10799718
MAR00129: Cardiolipin Synthase (Homo Sapiens) | PG-CL pool + CDP-diacylglycerol-CL pool → CL pool + CMP + H+ | cytosol | 2.3.1.21 | CRLS1 | 10799718
MAR00068: Alkaline Phosphatase | DHAP + H2O → Pi + glycerone | cytosol | 3.1.3.1 | ALPL or ALPP or ALPG or ALPI | 3042787
MAR00589 | 1-acylglycerol-3P pool + acyl-CoA pool → CoA + phosphatidate-LD-PC pool | cytosol | 2.3.1.51 | ABHD5 or AGPAT4 or MBOAT2 or AGPAT5 or AGPAT3 or AGPAT2 or MBOAT1 or LCLAT1 or AGPAT1 | 16620771
MAR00597 | H2O + phosphatidate-LD-PC pool → 1,2-diacylglycerol-LD-PC pool + Pi | cytosol | 3.1.3.4 | PLPP1 or LPIN2 or PLPPR2 or PLPPR4 or PLPPR3 or LPIN3 or LPIN1 or PLPP2 or PLPP5 or PLPP3 or PLPP4 | 8403799, 9370313
MAR00625 | 1,2-diacylglycerol-LD-PC pool + CDP-choline → CMP + H+ + PC-LD pool | cytosol | 2.7.8.2 | CHPT1 or CEPT1 | 3029085, 6295501
MAR00623 | PC-LD pool + serine → choline + PS-LD pool | cytosol | 2.7.8.29 | PTDSS1 | 10718344, 10600531
MAR00636 | ATP + choline → ADP + H+ + phosphocholine | cytosol | 2.7.1.32 | CHKB or CHKA | 11964179, 1618328, 199433, 9370318
MAR00638 | CTP + H+ + phosphocholine → CDP-choline + PPi | cytosol | 2.7.7.15 | PCYT1B or PCYT1A | 10480912, 2557076, 8385107, 9593753
MAR00468 | 1,2-diacylglycerol-bile-PC pool + CDP-choline → bile-PC pool + CMP + H+ | cytosol | 2.7.8.2 | CHPT1 or CEPT1 | 3029085, 6295501
MAR08424 | H2O + phosphocholine → choline + Pi | cytosol | 3.1.3.75 | PHOSPHO1 | -
MAR00640 | acetyl-CoA + choline → acetylcholine + CoA | cytosol | 2.3.1.6 | CHAT | -
MAR00641 | acetylcholine + H2O → acetate + choline + H+ | cytosol | 3.1.1.7, 3.1.1.8 | ACHE or BCHE | -
MAR00627 | H+ + PS-LD pool → CO2 + PE-LD pool | cytosol | 4.1.1.65 | PISD | -
MAR00622 | PE-LD pool + serine → ethanolamine + PS-LD pool | cytosol | 2.7.8.29 | PTDSS2 | 15052332
MAR00647 | ethanolamine → acetaldehyde + H+ + NH3 | cytosol | 4.3.1.7 | - | -
MAR00648 | ATP + ethanolamine → ADP + ethanolamine-phosphate + H+ | cytosol | 2.7.1.82 | CHKB or CHKA or ETNK1 or ETNK2 | 216713, 9370318
MAR00649 | ethanolamine-phosphate + H2O → ethanolamine + Pi | cytosol | 3.1.3.75 | PHOSPHO1 | 14983068
MAR00651 | CTP + ethanolamine-phosphate + H+ → CDP-ethanolamine + PPi | cytosol | 2.7.7.14 | PCYT2 | 8385107
MAR00614 | 1,2-diacylglycerol-LD-PE pool + CDP-ethanolamine → CMP + H+ + PE-LD pool | cytosol | 2.7.8.1 | CEPT1 or SELENOI | 17132865
MAR00642 | H2O + PE-LD pool → ethanolamine + H+ + phosphatidate-LD-PE pool | cytosol | 3.1.4.4 | PLD1 or PLD3 or PLD2 or PLD4 | 1869526
MAR00598 | H2O + phosphatidate-LD-PE pool → 1,2-diacylglycerol-LD-PE pool + Pi | cytosol | 3.1.3.4 | PLPP1 or LPIN2 or PLPPR2 or PLPPR4 or PLPPR3 or LPIN3 or LPIN1 or PLPP2 or PLPP5 or PLPP3 or PLPP4 | 8403799, 9370313
MAR00643 | H2O + PE-LD pool → 1-acyl-PE pool + H+ + fatty acid pool | cytosol | 3.1.1.4 | PLA2G10 or PLA2G3 or PLA2G4C or PLA2G4A or PLA2G2D or PLA2G12A or PLA2G5 or PLA2G12B or PLA2G2F or PLA2G4D or PLB1 or PLA2G4F or JMJD7-PLA2G4B or PLA2G1B or PLAAT3 or PLA2G6 or PLA2G2C or PLA2G4E or PLA2G2A or PLA2G2E or PLA2G4B | -
MAR00644 | 1-acyl-PE pool + acyl-CoA pool → CoA + PE-LD pool | cytosol | 2.3.1.23 | LPCAT2 or LPCAT3 or LPCAT1 or LPCAT4 | -
MAR00653 | PE-LD pool + SAM → H+ + PE-NME-LD pool + SAH | cytosol | 2.1.1.17 | PEMT | -
MAR00654 | PE-NME-LD pool + SAM → H+ + PPE-NME2-LD pool + SAH | cytosol | 2.1.1.17 | PEMT | 12431977
MAR00657 | PPE-NME2-LD pool + SAM → H+ + PC-LD pool + SAH | cytosol | 2.1.1.17 | PEMT | 12431977
MAR00629 | H2O + PC-LD pool → choline + H+ + phosphatidate-LD-PC pool | cytosol | 3.1.4.4 | PLD1 or PLD3 or PLD2 or PLD4 or PLD6 | 10425394, 10818442, 1869526
MAR00630 | H2O + PC-LD pool → 2-lysolecithin pool + H+ + fatty acid pool | cytosol | 3.1.1.4 | PLA2G10 or PLA2G3 or PLA2G4C or PLA2G4A or PLA2G2D or PLA2G12A or PLA2G5 or PLA2G12B or PLA2G2F or PLA2G4D or PLB1 or PLA2G4F or JMJD7-PLA2G4B or PLA2G1B or PLAAT3 or PLA2G6 or PLA2G2C or PLA2G4E or PLA2G2A or PLA2G2E or PLA2G4B | 11275266, 14744027, 7356635
MAR00632 | 2-lysolecithin pool + acyl-CoA pool → CoA + PC-LD pool | cytosol | 2.3.1.23 | LPCAT2 or LPCAT3 or LPCAT1 or LPCAT4 | -
MAR00634 | cholesterol + PC-LD pool → 2-lysolecithin pool + cholesterol-ester pool | cytosol | 2.3.1.43 | LCAT | 4335615, 4340992, 9829992
MAR00633 | 2-lysolecithin pool + H2O → H+ + sn-glycerol-3-PC + fatty acid pool | cytosol | 3.1.1.5 | LYPLA2 or PNPLA6 or PLA2G15 or LGALS13 or CLC or PLA2G4A or LYPLA1 or PNPLA7 or PNPLA8 or PLB1 or ASPG or CLCF1 | -
MAR00635 | H2O + sn-glycerol-3-PC → choline + H+ + sn-glycerol-3-phosphate | cytosol | 3.1.4.2 | GPCPD1 | -
MAR09805 | H2O + sn-glycerol-3-PC → glycerol + H+ + phosphocholine | cytosol | 3.1.4.38 | ENPP6 | -
MAR00450 | ATP + glycerol → ADP + H+ + sn-glycerol-3-phosphate | cytosol | 2.7.1.30 | GK5 or GK2 or GK or GK3 | 15845384, 6316940
MAR09951: Glycerophosphocholine Phosphodiesterase | H2O + sn-glycerol-3-PC → choline + H+ + Glycerol 2-Phosphate | cytosol | 3.1.4.2 | GPCPD1 | 182119, 3829393
MAR07597 | alkyl-glycerone-3-phosphate + 2 H+ + NADPH + fatty acid pool → 2-acyl-1-alkyl-sn-glycero-3-phosphate + H2O + NADP+ | cytosol | - | - | -
MAR00645 | 1-acyl-PE pool + H2O → H+ + sn-glycerol-3-PE + fatty acid pool | cytosol | 3.1.1.5 | LYPLA2 or PNPLA6 or PLA2G15 or LGALS13 or CLC or PLA2G4A or LYPLA1 or PNPLA7 or PNPLA8 or PLB1 or ASPG or CLCF1 | -
MAR00646 | H2O + sn-glycerol-3-PE → ethanolamine + H+ + sn-glycerol-3-phosphate | cytosol | 3.1.4.2 | GPCPD1 | -
MAR00615 | 1,2-diacylglycerol-LD-PS pool + CDP-ethanolamine → CMP + H+ + PE-PS-LD pool | cytosol | 2.7.8.1 | CEPT1 or SELENOI | 17132865
MAR00616 | CO2 + PE-PS-LD pool → H+ + PS-LD pool | cytosol | 4.1.1.65 | PISD | 15052332, 6859873, 9211308
MAR00660 | H2O + PS-LD pool → H+ + phosphatidate-LD-PS pool + serine | cytosol | 3.1.4.4 | PLD1 or PLD3 or PLD2 or PLD4 | 11182251
MAR00599 | H2O + phosphatidate-LD-PS pool → 1,2-diacylglycerol-LD-PS pool + Pi | cytosol | 3.1.3.4 | PLPP1 or LPIN2 or PLPPR2 or PLPPR4 or PLPPR3 or LPIN3 or LPIN1 or PLPP2 or PLPP5 or PLPP3 or PLPP4 | 8403799, 9370313
MAR04627 | ethanolamine-phosphate + SAM → H+ + N-methylethanolamine-phosphate + SAH | cytosol | 2.1.1.103 | CYP27A1 | 2403362
MAR04838 | N-methylethanolamine-phosphate + SAM → 2 H+ + phosphodimethylethanolamine + SAH | cytosol | 2.1.1.103 | CYP27A1 | 2403362
MAR04839 | phosphodimethylethanolamine + SAM → phosphocholine + SAH | cytosol | 2.1.1.103 | CYP27A1 | 2403362
MAR00590 | 1-acylglycerol-3P pool + acyl-CoA pool → CoA + phosphatidate-LD-PE pool | cytosol | 2.3.1.51 | ABHD5 or AGPAT4 or MBOAT2 or AGPAT5 or AGPAT3 or AGPAT2 or MBOAT1 or LCLAT1 or AGPAT1 | 16620771
MAR00591 | 1-acylglycerol-3P pool + acyl-CoA pool → CoA + phosphatidate-LD-PS pool | cytosol | 2.3.1.51 | ABHD5 or AGPAT4 or MBOAT2 or AGPAT5 or AGPAT3 or AGPAT2 or MBOAT1 or LCLAT1 or AGPAT1 | 16620771
MAR00592 | 1-acylglycerol-3P pool + acyl-CoA pool → CoA + phosphatidate-LD-PI pool | cytosol | 2.3.1.51 | ABHD5 or AGPAT4 or MBOAT2 or AGPAT5 or AGPAT3 or AGPAT2 or MBOAT1 or LCLAT1 or AGPAT1 | 16620771
MAR00600 | H2O + phosphatidate-LD-PI pool → 1,2-diacylglycerol-LD-PI pool + Pi | cytosol | 3.1.3.4 | PLPP1 or LPIN2 or PLPPR2 or PLPPR4 or PLPPR3 or LPIN3 or LPIN1 or PLPP2 or PLPP5 or PLPP3 or PLPP4 | 8403799, 9370313
MAR00607 | CDP-diacylglycerol-LD-PI pool + PPi ⇌ CTP + H+ + phosphatidate-LD-PI pool | cytosol | 2.7.7.41 | CDS2 or CDS1 | 1330695, 9370329
MAR00121: Phosphatidate Cytidylyltransferase | CTP + H+ + phosphatidate-LD-PI pool → CDP-diacylglycerol-LD-PI pool + PPi | cytosol | 2.7.7.41 | CDS2 or CDS1 | -
MAR00610 | CDP-diacylglycerol-LD-PI pool + inositol → CMP + H+ + PI pool | cytosol | 2.7.8.11 | CDIPT | 9370331
MAR00593 | 1-acylglycerol-3P pool + acyl-CoA pool → CoA + phosphatidate-LD-SM pool | cytosol | 2.3.1.51 | ABHD5 or AGPAT4 or MBOAT2 or AGPAT5 or AGPAT3 or AGPAT2 or MBOAT1 or LCLAT1 or AGPAT1 | 16620771
MAR00601 | H2O + phosphatidate-LD-SM pool → 1,2-diacylglycerol-LD-SM pool + Pi | cytosol | 3.1.3.4 | PLPP1 or LPIN2 or PLPPR2 or PLPPR4 or PLPPR3 or LPIN3 or LPIN1 or PLPP2 or PLPP5 or PLPP3 or PLPP4 | 8403799, 9370313
MAR00594 | 1-acylglycerol-3P-bile-PC pool + acyl-CoA-bile-PC pool → CoA + phosphatidate-bile-PC pool | cytosol | 2.3.1.51 | ABHD5 or AGPAT4 or MBOAT2 or AGPAT5 or AGPAT3 or AGPAT2 or MBOAT1 or LCLAT1 or AGPAT1 | 16620771
MAR00602 | H2O + phosphatidate-bile-PC pool → 1,2-diacylglycerol-bile-PC pool + Pi | cytosol | 3.1.3.4 | PLPP1 or LPIN2 or PLPPR2 or PLPPR4 or PLPPR3 or LPIN3 or LPIN1 or PLPP2 or PLPP5 or PLPP3 or PLPP4 | 15258914, 17463059
MAR00613 | CDP-diacylglycerol-LD-PI pool + inositol → CMP + H+ + PI pool | endoplasmic reticulum | 2.7.8.11 | CDIPT | 9370331
MAR07591 | NADP+ + 1-acylglycerol-3P pool ⇌ acylglycerone-phosphate + H+ + NADPH | cytosol | 1.1.1.2 | AKR1A1 | 7669785
MAR07594 | acylglycerone-phosphate + Hydroxy Alkyl Chain → alkyl-glycerone-3-phosphate + H+ + fatty acid pool | peroxisome | 2.5.1.26 | AGPS | -
MAR07601 | 1-alkyl-2-acylglycerophosphoethanolamine + H+ + NADPH + O2 → 2 H2O + NADP+ + O-1-alk-1-enyl-2-acyl-sn-glycero-3-phosphoethanolamine | cytosol | 1.14.99.19 | - | -
MAR07612 | 2-acetyl-1-alkyl-sn-glycero-3-phosphocholine + H2O → 1-organyl-2-lyso-sn-glycero-3-phosphocholine + acetate + H+ | extracellular | 3.1.1.47 | PLA2G7 | -
MAR07755 | ATP + glycerone → ADP + DHAP + H+ | extracellular | 2.7.1.29 | TKFC | -
MAR08362 | acetylcholine + CoA ⇌ acetyl-CoA + choline | nucleus | 2.3.1.6 | CHAT | -
MAR08421 | acetylcholine + H2O → acetate + choline + H+ | extracellular | 3.1.1.7, 3.1.1.8 | ACHE or BCHE | -
MAR08519 | 2-acetyl-1-alkyl-sn-glycero-3-phosphocholine + H2O → 1-alkyl-2-lysoglycerol-3-phosphocholine + acetate + H+ | extracellular | 3.1.1.47 | PLA2G7 | -
MAR08522 | 1-radyl-2-acyl-sn-glycero-3-phosphocholine + H2O → 1-alkyl-2-lysoglycerol-3-phosphocholine + H+ + fatty acid pool | cytosol | - | - | -
MAR08521 | 1-alkyl-2-lysoglycerol-3-phosphocholine + acetyl-CoA → 2-acetyl-1-alkyl-sn-glycero-3-phosphocholine + CoA | cytosol | - | LPCAT2 or LPCAT1 or LPCAT4 | -
MAR07611 | 2-acetyl-1-alkyl-sn-glycero-3-phosphocholine + H2O → 1-organyl-2-lyso-sn-glycero-3-phosphocholine + acetate + H+ | cytosol | 3.1.1.47 | PAFAH1B1 or PAFAH1B3 or PAFAH2 or ASPG or PAFAH1B2 | -
MAR07613 | 1-organyl-2-lyso-sn-glycero-3-phosphocholine + acetyl-CoA → 2-acetyl-1-alkyl-sn-glycero-3-phosphocholine + CoA | cytosol | 2.3.1.67 | LPCAT2 or LPCAT1 | -
MAR08518 | 2-acetyl-1-alkyl-sn-glycero-3-phosphocholine + H2O → 1-alkyl-2-lysoglycerol-3-phosphocholine + acetate + H+ | cytosol | 3.1.1.47 | PAFAH1B1 or PAFAH1B3 or PAFAH2 or ASPG or PAFAH1B2 | -
MAR03824: RE3378C | 1-alkyl-2-lysoglycerol-3-phosphocholine + H2O → choline + H+ + 1-Alkyl-Sn-Glycerol 3-Phosphate | cytosol | 1.14.14.1 | - | -
MAR03382: RE3039C | acetyl-CoA + 1-Alkyl-Sn-Glycerol 3-Phosphate ⇌ CoA + 1-Alkyl-2-Acetyl-Sn-Glycerol 3-Phosphate | cytosol | - | - | -
MAR03383: Alkylacetylglycerophosphatase | H2O + 1-Alkyl-2-Acetyl-Sn-Glycerol 3-Phosphate ⇌ 1-alkyl-2-acetyl-sn-glycerol + Pi | cytosol | 3.1.3.59 | - | 8786821
MAR08523 | H2O + PC-LD pool → choline + H+ + phosphatidate-LD-PC pool | Golgi apparatus | 3.1.4.4 | PLD1 or PLD3 or PLD2 or PLD4 | -
MAR00122: Phosphatidate Cytidylyltransferase | CTP + H+ + phosphatidate-LD-PI pool → PPi + CDP-diacylglycerol-LD-PI pool | mitochondria | 2.7.7.41 | CDS2 or CDS1 | -
MAR00141: Diacylglycerol Phosphate Kinase (Homo Sapiens) | 1,2-diacylglycerol-LD-TAG pool + ATP ⇌ ADP + H+ + phosphatidate-LD-TAG pool | nucleus | 2.7.1.107 | DGKZ or DGKI | -
MAR01606: Phosphatidylethanolamine N-Methyltransferase | PE-LD pool + 3 SAM → 3 H+ + PC-LD pool + 3 SAH | endoplasmic reticulum | 2.1.1.17 | PEMT | 9989271
MAR08525 | H2O + PC-LD pool → choline + H+ + phosphatidate-LD-PC pool | endoplasmic reticulum | 3.1.4.4 | PLD1 or PLD3 or PLD2 or PLD4 | -
MAR01658: Phosphatidylserine Decarboxylase | H+ + PS-LD pool → CO2 + PE-LD pool | mitochondria | 4.1.1.65 | PISD | 15052331, 9370338
MAR01603: Phosphatidylethanolamine N-Methyltransferase | PE-LD pool + 3 SAM → 3 H+ + 3 SAH + PC-LD pool | mitochondria | 2.1.1.17 | PEMT | 9989271
MAR01586: Choline Phosphatase | H2O + PC-LD pool → choline + H+ + phosphatidate-LD-PC pool | mitochondria | 3.1.4.4 | PLD1 | 11481335, 8530346
MAR02483: Phosphatidylethanolamine N-Methyltransferase | SAM + Phosphatidyl-N-Methylethanolamine → 2 H+ + SAH + Phosphatidyl-N-Dimethylethanolamine | mitochondria | 2.1.1.17 | PEMT | 12431977
MAR03902: Phosphatidylethanolamine N-Methyltransferase | SAM + Phosphatidyl-N-Dimethylethanolamine → SAH + PC-LD pool | mitochondria | 2.1.1.17 | PEMT | 12431977
MAR02485: Phosphatidylethanolamine N-Methyltransferase | SAM + Phosphatidyl-N-Methylethanolamine → 2 H+ + SAH + Phosphatidyl-N-Dimethylethanolamine | endoplasmic reticulum | 2.1.1.17 | PEMT | 12431977
MAR03904: Phosphatidylethanolamine N-Methyltransferase | SAM + Phosphatidyl-N-Dimethylethanolamine → PC-LD pool + SAH | endoplasmic reticulum | 2.1.1.17 | PEMT | 12431977
MAR03271: Alcohol Dehydrogenase (NADP+) | H+ + NADPH + 1-Acylglycerone 3-Phosphate → NADP+ + Lysophosphatidic Acid | cytosol | 1.1.1.2 | AKR1A1 | 7669785
MAR03354: Alcohol Dehydrogenase (NADP+) | alkyl-glycerone-3-phosphate + H+ + NADPH → NADP+ + 1-Alkyl-Sn-Glycerol 3-Phosphate | cytosol | 1.1.1.2 | AKR1A1 | 3615425
MAR03791: Phospholipase D | H2O + PS-LD pool → H+ + serine + phosphatidate-LD-PS pool | Golgi apparatus | 3.1.4.4 | PLD1 | 11182251
MAR03798: Phospholipase D | H2O + PS-LD pool → H+ + serine + phosphatidate-LD-PS pool | endoplasmic reticulum | 3.1.4.4 | PLD1 | 11182251
MAR11898: Secretion of VLDL | Very Low Density Lipoprotein [cytosol] → Very Low Density Lipoprotein [extracellular] | several | - | - | -
MAR11899: Secretion of Chylomicron | Chylomicron Lipoprotein [cytosol] → Chylomicron Lipoprotein [extracellular] | several | - | - | -